One subsystem of EMBL GEMs Corynebacterium casei LMG S 19264, a genome-scale metabolic model of Corynebacterium casei LMG S 19264: 16 reactions and 12 genes.
The model file names no subsystems; reactions are grouped by the subsystem or pathway that their identifiers have in BiGG, VMH, KEGG or MetaCyc, so a group may be only a fragment of its pathway.

- Acetyl-CoA + L-Homoserine <-> Coenzyme A + O Acetyl L homoserine in the cytosol. Homoserine O trans acetylase (EC 2.3.1.31), encoded by WP_081748456.1.
- Hydrogen sulfide + O Acetyl L homoserine -> Acetate + H+ + L-Homocysteine in the cytosol. O acetylhomoserine  thiol  lyase (EC 2.5.1.49), no gene assigned.
- L-Homocysteine + L-Serine -> L-Cystathionine + H2O in the cytosol. Cystathionine beta synthase (EC 4.2.1.22), encoded by WP_006821840.1.
- L-Cystathionine + H2O -> L-Homocysteine + Ammonium + Pyruvate in the cytosol. Cystathionine b-lyase (EC 4.4.1.8), encoded by WP_006821385.1 or WP_025387125.1.
- S-Adenosyl-L-methionine + L-Homocysteine -> S-Adenosyl-L-homocysteine + H+ + L-Methionine in the cytosol. Homocysteine S-methyltransferase (EC 2.1.1.10), encoded by WP_006823555.1.
- S-Adenosyl-L-homocysteine + H2O -> Adenine + S-Ribosyl-L-homocysteine in the cytosol. S-adenosylhomocysteine nucleosidase (EC 3.2.2.9), encoded by WP_025388215.1.
- S-Ribosyl-L-homocysteine -> 4,5-dihydroxy-2,3-pentanedione + L-Homocysteine in the cytosol. S-ribosylhomocysteine cleavage enzyme (EC 4.4.1.21), encoded by WP_025387991.1.
- 4,5-dihydroxy-2,3-pentanedione -> (2R,4S)-2-methyl-2,4-dihydroxydihydrofuran-3-one in the cytosol. 4,5-dihydroxy-2,3-pentanedione cyclization (spontaneous), spontaneous (no gene).
- H2O + (2R,4S)-2-methyl-2,4-dihydroxydihydrofuran-3-one -> (2R,4S)-2-methyl-2,3,3,4-tetrahydroxytetrahydrofuran in the cytosol. (2R,4S)-2-methyl-2,3,3,4-tetrahydroxytetrahydrofuran synthesis (spontaneous), spontaneous (no gene).
- 5-Methyltetrahydrofolate + L-Homocysteine -> H+ + L-Methionine + 5,6,7,8-Tetrahydrofolate in the cytosol. Methionine synthase (EC 2.1.1.13), no gene assigned.
- ATP + H2O + L-Methionine -> S-Adenosyl-L-methionine + Phosphate + Diphosphate in the cytosol. Methionine adenosyltransferase (EC 2.5.1.6), encoded by WP_006821614.1.
- Hydrogen peroxide + L-Methionine -> H2O + L-Methionine Sulfoxide in the cytosol. Methionine oxidation (spontaneous), spontaneous (no gene).
- L-Methionine Sulfoxide + Reduced thioredoxin -> H2O + L-Methionine + Oxidized thioredoxin in the cytosol. L-methionine-S-oxide reductase (EC 1.8.4.14), encoded by (WP_006822162.1 and WP_025388270.1) or (WP_006822279.1 and WP_025388270.1).
- Hydrogen peroxide + L-Methionine -> H2O + L-methionine-R-sulfoxide in the cytosol. Methionine oxidation 2 (spontaneous), spontaneous (no gene).
- L-methionine-R-sulfoxide + Reduced thioredoxin -> H2O + L-Methionine + Oxidized thioredoxin in the cytosol. L-methionine-R-sulfoxide reductase (EC 1.8.4.14), encoded by WP_025387498.1.
- 5-Methyltetrahydrofolate + L-Homocysteine -> L-Methionine + 5,6,7,8-Tetrahydrofolate in the cytosol. METS (EC 2.1.1.13), no gene assigned.

Subsystem: Methionine Metabolism